One subsystem of Gut microbiome atlas model msp_0474, a genome-scale metabolic model of Dakarella massiliensis (metagenomic species pangenome msp_0474): 14 reactions.
The model file names no subsystems; reactions are grouped by the subsystem or pathway that their identifiers have in BiGG, VMH, KEGG or MetaCyc, so a group may be only a fragment of its pathway.

- H2O + CDPglycerol -> CMP + Glycerol-3-phosphate in the cytosol. CDPglycerol phosphoglycerohydrolase (EC 3.6.1.16), no gene assigned.
- FAD + Glycerol-3-phosphate <-> Glycerone-phosphate + FADH2 in the cytosol. sn-Glycerol-3-phosphate:(acceptor) 2-oxidoreductase (EC 1.1.99.5), no gene assigned.
- NADH + H+ + Glycerone-phosphate -> NAD + Glycerol-3-phosphate in the cytosol. sn-Glycerol-3-phosphate:NAD+ 2-oxidoreductase (EC 1.1.1.8, 1.1.1.94, 1.1.1.261), no gene assigned.
- Glycerol-3-phosphate + CDP-diacylglycerol -> CMP + Phosphatidylglycerophosphate in the cytosol. CDPdiacylglycerol:sn-glycerol-3-phosphate 3-phosphatidyltransferase (EC 2.7.8.5), no gene assigned.
- H2O + Phosphatidylglycerophosphate -> Phosphate + H+ + Phosphatidylglycerol in the cytosol. Phosphatidylglycerophosphate phosphohydrolase (EC 3.1.3.27), no gene assigned.
- CDP-diacylglycerol + Phosphatidylglycerol -> CMP + Cardiolipin in the cytosol. rxn06081 (EC 2.7.8.-), no gene assigned.
- 2 Phosphatidylglycerol <-> Glycerol + Cardiolipin in the cytosol. cardiolipin synthase (EC 2.7.8.-), no gene assigned.
- H2O + Glycerophosphocholine -> Glycerol-3-phosphate + Choline in the cytosol. sn-Glycero-3-phosphocholine glycerophosphohydrolase (EC 3.1.4.2, 3.1.4.46), no gene assigned.
- H2O + Glycerophosphoethanolamine -> Glycerol-3-phosphate + Aminoethanol in the cytosol. sn-Glycero-3-phosphoethanolamine glycerophosphohydrolase (EC 3.1.4.2, 3.1.4.46), no gene assigned.
- CTP + 1,2-diacyl-sn-glycerol 3-phosphate <-> PPi + CDP-diacylglycerol in the cytosol. CTP:phosphatidate cytidyltransferase (EC 2.7.7.41), no gene assigned.
- H+ + ps_BS -> CO2 + Phosphatidylethanolamine in the cytosol. Phsophatidyl-L-serine carboxy-lyase (EC 4.1.1.65), no gene assigned.
- S-Adenosyl-L-methionine + Phosphatidylethanolamine -> S-Adenosyl-homocysteine + H+ + Phosphatidyl-N-methylethanolamine in the cytosol. S-Adenosyl-L-methionine:phosphatidylethanolamine N-methyltransferase (EC 2.1.1.17), no gene assigned.
- S-Adenosyl-homocysteine + H+ + Lecithin -> S-Adenosyl-L-methionine + Phosphatidyl-N-dimethylethanolamine in the cytosol. S-Adenosyl-L-methionine:phosphatidyl-N-methylethanolamine (EC 2.1.1.71), no gene assigned.
- S-Adenosyl-L-methionine + Phosphatidyl-N-methylethanolamine <-> S-Adenosyl-homocysteine + Phosphatidyl-N-dimethylethanolamine in the cytosol. S-Adenosyl-L-methionine:phosphatidyl-N-methylethanolamine (EC 2.1.1.71), no gene assigned.

Subsystem: Glycerophospholipid metabolism